AGORA2 Acinetobacter calcoaceticus ANC 3811: Fatty acid biosynthesis
Organism: Acinetobacter calcoaceticus ANC 3811
3 reactions and 5 genes.

1. 3-Hydroxy-OPC4-CoA :NAD+ Oxidoreductase (HOPC4OR)
   3-Hydroxy-OPC4-CoA + NAD+ <=> 3-Oxo-OPC4-CoA + H+ + NADH  (cytosol)
   Genes: F935_RS08555 or F935_RS08850 or F935_RS13795 or F935_RS03940 or F935_RS00845

2. 3-Hydroxy-OPC6-CoA:NAD+ Oxidoreductase (HOPC6OR)
   3-Hydroxy-OPC6-CoA + NAD+ <=> 3-Oxo-OPC6-CoA + H+ + NADH  (cytosol)
   Genes: F935_RS03940 or F935_RS13795 or F935_RS08850 or F935_RS00845 or F935_RS08555

3. 3-Hydroxy-OPC8-CoA:NAD+ Oxidoreductase (HOPC8OR)
   3-Hydroxy-OPC8-CoA + NAD+ <=> 3-Oxo-OPC8-CoA + H+ + NADH  (cytosol)
   Genes: F935_RS08555 or F935_RS00845 or F935_RS13795 or F935_RS08850 or F935_RS03940